Fatty acid oxidation in Bacillus flexus 27Col1.1E
Subsystem of AGORA 1.03 Bacillus flexus 27Col1.1E, a genome-scale metabolic model of Bacillus flexus 27Col1.1E. It holds 8 reactions and 11 genes.

1. acetyl-CoA C-acyltransferase (butanoyl-CoA) (r) (ACACT2r), EC 2.3.1.16, 2.3.1.9
   Acetyl-CoA + Butanoyl-CoA <=> 3-Oxohexanoyl-CoA + CoA  (cytosol)
   Genes: g.209156.CDS.4262 or (g.209156.CDS.1514 or g.209156.CDS.3987 or g.209156.CDS.4938 or g.209156.CDS.3399) or (g.209156.CDS.3399 or g.209156.CDS.4938 or g.209156.CDS.3987 or g.209156.CDS.1514)

2. acetyl-CoA C-acyltransferase (hexanoyl-CoA) (r) (ACACT3r), EC 2.3.1.9
   Acetyl-CoA + Hexanoyl-CoA (n-C6:0CoA) <=> 3-Oxooctanoyl-CoA + CoA  (cytosol)
   Genes: g.209156.CDS.4262 or (g.209156.CDS.4938 or g.209156.CDS.1514 or g.209156.CDS.3987 or g.209156.CDS.3399)

3. acetyl-CoA C-acyltransferase (octanoyl-CoA) (r) (ACACT4r), EC 2.3.1.16, 2.3.1.9
   Acetyl-CoA + Octanoyl-CoA (n-C8:0CoA) <=> 3-Oxodecanoyl-CoA + CoA  (cytosol)
   Genes: g.209156.CDS.4262 or (g.209156.CDS.3987 or g.209156.CDS.1514 or g.209156.CDS.4938 or g.209156.CDS.3399)

4. acetyl-CoA C-acyltransferase (decanoyl-CoA) (r) (ACACT5r), EC 2.3.1.9
   Acetyl-CoA + Decanoyl-CoA (n-C10:0CoA) <=> 3-Oxododecanoyl-CoA + CoA  (cytosol)
   Genes: g.209156.CDS.4262 or (g.209156.CDS.1514 or g.209156.CDS.3987 or g.209156.CDS.4938 or g.209156.CDS.3399)

5. acetyl-CoA C-acyltransferase (dodecanoyl-CoA) (r) (ACACT6r), EC 2.3.1.16, 2.3.1.9
   Acetyl-CoA + Dodecanoyl-CoA (n-C12:0CoA) <=> 3-Oxotetradecanoyl-CoA + CoA  (cytosol)
   Genes: g.209156.CDS.4262 or (g.209156.CDS.4938 or g.209156.CDS.1514 or g.209156.CDS.3987 or g.209156.CDS.3399)

6. acetyl-CoA C-acyltransferase (tetradecanoyl-CoA) (r) (ACACT7r), EC 2.3.1.155, 2.3.1.16, 2.3.1.9
   Acetyl-CoA + Tetradecanoyl-CoA (n-C14:0CoA) <=> 3-oxopalmitoyl-CoA(4-) + CoA  (cytosol)
   Genes: g.209156.CDS.4262 or (g.209156.CDS.3399 or g.209156.CDS.1514 or g.209156.CDS.3987 or g.209156.CDS.4938)

7. Acetyl Coenzyme A Acp Transacylase (ACOATA), EC 2.3.1.-, 2.3.1.179, 2.3.1.180
   acyl carrier protein + Acetyl-CoA <=> Acetyl-ACP + CoA  (cytosol)
   Genes: (g.209156.CDS.1360 or g.209156.CDS.187 or g.209156.CDS.3658) and (g.209156.CDS.1500 or g.209156.CDS.4834)

8. Malonyl Coenzyme A-Acp Transacylase (MCOATA), EC 2.3.1.-, 2.3.1.0, 2.3.1.39
   acyl carrier protein + Malonyl-CoA <=> CoA + Malonyl-[acyl-carrier protein]  (cytosol)
   Genes: g.209156.CDS.1432